One subsystem of SRR9206423.asm1 (Gibbons-Lab/2021_microbiome_course_data), a genome-scale metabolic model of an organism or community that the file does not name: 110 reactions and 21 genes.
The model file names no subsystems; reactions are grouped by the subsystem or pathway that their identifiers have in BiGG, VMH, KEGG or MetaCyc, so a group may be only a fragment of its pathway.

reaction | equation | compartment | EC | gene rule | PMID
2-acyl-glycerophospho-ethanolamine acyltransferase (n-C14:0) | 2-Acyl-sn-glycero-3-phosphoethanolamine (n-C14:0) + ATP + Tetradecanoate (n-C14:0) => AMP + Phosphatidylethanolamine (ditetradecanoyl, n-C14:0) + Diphosphate | cytosol | - | k141_38_17 or k141_81_123 | -
2-acyl-glycerophospho-ethanolamine acyltransferase (n-C16:0) | 2-Acyl-sn-glycero-3-phosphoethanolamine (n-C16:0) + ATP + Hexadecanoate (n-C16:0) => AMP + Phosphatidylethanolamine (dihexadecanoyl, n-C16:0) + Diphosphate | cytosol | 2.3.1.40 | k141_38_17 or k141_81_123 | -
2-acyl-glycerophospho-ethanolamine acyltransferase (n-C18:0) | 2-Acyl-sn-glycero-3-phosphoethanolamine (n-C18:0) + ATP + Octadecanoate (n-C18:0) => AMP + Phosphatidylethanolamine (dioctadecanoyl, n-C18:0) + Diphosphate | cytosol | 2.3.1.40 | k141_38_17 or k141_81_123 | -
2-acyl-glycerophospho-ethanolamine acyltransferase (n-C18:1) | 2-Acyl-sn-glycero-3-phosphoethanolamine (n-C18:1) + ATP + Octadecenoate (n-C18:1) => AMP + Phosphatidylethanolamine (dioctadec-11-enoyl, n-C18:1) + Diphosphate | cytosol | - | k141_38_17 or k141_81_123 | -
2-acyl-glycerophospho-glycerol acyltransferase (n-C18:1) | 2-Acyl-sn-glycero-3-phosphoglycerol (n-C18:1) + ATP + Octadecenoate (n-C18:1) => AMP + Phosphatidylglycerol (dioctadec-11-enoyl, n-C18:1) + Diphosphate | cytosol | - | k141_38_17 or k141_81_123 | -
Acyl-(acyl carrier protein):phosphate acyltransferase (C12:0) | Dodecanoyl-ACP (n-C12:0ACP) + H+ + Phosphate => Acyl carrier protein + Dodecanoly-phosphate (n-C12:0) | cytosol | - | k141_133_59 | -
Acylphosphatase (C12:0) | Dodecanoly-phosphate (n-C12:0) + H2O => Dodecanoate (n-C12:0) + 2 H+ + Phosphate | cytosol | - | - | -
2-acyl-glycerophospho-ethanolamine acyltransferase (n-C12:0) | 2-Acyl-sn-glycero-3-phosphoethanolamine (n-C12:0) + ATP + Dodecanoate (n-C12:0) => AMP + Phosphatidylethanolamine (didodecanoyl, n-C12:0) + Diphosphate | cytosol | - | k141_38_17 or k141_81_123 | -
2-acyl-glycerophospho-glycerol acyltransferase (n-C12:0) | 2-Acyl-sn-glycero-3-phosphoglycerol (n-C12:0) + ATP + Dodecanoate (n-C12:0) => AMP + Phosphatidylglycerol (didodecanoyl, n-C12:0) + Diphosphate | cytosol | - | k141_38_17 or k141_81_123 | -
Acyl-(acyl carrier protein):phosphate acyltransferase (C14:1) | H+ + Phosphate + Cis-tetradec-7-enoyl-[acyl-carrier protein] (n-C14:1) => Acyl carrier protein + Tetradecanoyl-phosphate (n-C14:1) | cytosol | - | k141_133_59 | -
Acylphosphatase (C14:1) | H2O + Tetradecanoyl-phosphate (n-C14:1) => 2 H+ + Phosphate + Tetradecenoate (n-C14:1) | cytosol | - | - | -
2-acyl-glycerophospho-ethanolamine acyltransferase (n-C14:1) | 2-Acyl-sn-glycero-3-phosphoethanolamine (n-C14:1) + ATP + Tetradecenoate (n-C14:1) => AMP + Phosphatidylethanolamine (ditetradec-7-enoyl, n-C14:1) + Diphosphate | cytosol | - | k141_38_17 or k141_81_123 | -
2-acyl-glycerophospho-glycerol acyltransferase (n-C14:1) | 2-Acyl-sn-glycero-3-phosphoglycerol (n-C14:1) + ATP + Tetradecenoate (n-C14:1) => AMP + Phosphatidylglycerol (ditetradec-7-enoyl, n-C14:1) + Diphosphate | cytosol | - | k141_38_17 or k141_81_123 | -
Acyl-(acyl carrier protein):phosphate acyltransferase (C16:1) | H+ + Cis-hexadec-9-enoyl-[acyl-carrier protein] (n-C16:1) + Phosphate => Acyl carrier protein + Hexadecanoyl-phosphate (n-C16:1) | cytosol | - | k141_133_59 | -
Acylphosphatase (C16:1) | H2O + Hexadecanoyl-phosphate (n-C16:1) => 2 H+ + Hexadecenoate (n-C16:1) + Phosphate | cytosol | - | - | -
2-acyl-glycerophospho-ethanolamine acyltransferase (n-C16:1) | 2-Acyl-sn-glycero-3-phosphoethanolamine (n-C16:1) + ATP + Hexadecenoate (n-C16:1) => AMP + Phosphatidylethanolamine (dihexadec-9enoyl, n-C16:1) + Diphosphate | cytosol | - | k141_38_17 or k141_81_123 | -
2-acyl-glycerophospho-glycerol acyltransferase (n-C16:1) | 2-Acyl-sn-glycero-3-phosphoglycerol (n-C16:1) + ATP + Hexadecenoate (n-C16:1) => AMP + Phosphatidylglycerol (dihexadec-9-enoyl, n-C16:1) + Diphosphate | cytosol | - | k141_38_17 or k141_81_123 | -
Glycerol 3 phosphate dehydrogenase  NAD | Dihydroxyacetone phosphate + H+ + NADH <=> Glycerol 3-phosphate + NAD+ | cytosol | 1.1.1.8, 1.1.1.94 | k141_137_288 | -
Glycerol-3-phosphate acyltransferase (C12:0) | Dodecanoyl-ACP (n-C12:0ACP) + Glycerol 3-phosphate => 1-dodecanoyl-sn-glycerol 3-phosphate + Acyl carrier protein | cytosol | 2.3.1.15 | k141_133_59 | -
1-tetradecanoyl-sn-glycerol 3-phosphate O-acyltransferase (n-C12:0) | 1-dodecanoyl-sn-glycerol 3-phosphate + Dodecanoyl-ACP (n-C12:0ACP) => Acyl carrier protein + 1,2-didodecanoyl-sn-glycerol 3-phosphate | cytosol | 2.3.1.51 | k141_118_15 or k141_79_34 | -
CDP-diacylglycerol synthetase (n-C12:0) | CTP + H+ + 1,2-didodecanoyl-sn-glycerol 3-phosphate => CDP-1,2-didodecanoylglycerol + Diphosphate | cytosol | 2.7.7.41 | k141_118_16 or k141_70_60 | -
Phosphatidylglycerol synthase (n-C12:0) | CDP-1,2-didodecanoylglycerol + Glycerol 3-phosphate => CMP + H+ + Phosphatidylglycerophosphate (didodecanoyl, n-C12:0) | cytosol | 2.7.8.5 | k141_97_128 | -
Phosphatidylglycerol phosphate phosphatase (n-C14:0) | H2O + Phosphatidylglycerophosphate (didodecanoyl, n-C12:0) => Phosphatidylglycerol (didodecanoyl, n-C12:0) + Phosphate | cytosol | 3.1.3.27 | k141_66_51 or k141_69_14 | -
Phosphatidylserine syntase (n-C12:0) | CDP-1,2-didodecanoylglycerol + L-Serine => CMP + H+ + Phosphatidylserine (didodecanoyl, n-C12:0) | cytosol | 2.7.8.8 | k141_97_74 | -
Phosphatidylserine decarboxylase (n-C12:0) | H+ + Phosphatidylserine (didodecanoyl, n-C12:0) => CO2 + Phosphatidylethanolamine (didodecanoyl, n-C12:0) | cytosol | 4.1.1.65 | k141_97_73 | -
Phosphatidate phosphatase (n-C12:0) | H2O + 1,2-didodecanoyl-sn-glycerol 3-phosphate => 1,2-Diacyl-sn-glycerol (didodecanoyl, n-C12:0) + Phosphate | cytosol | - | k141_66_51 | -
Diacylglycerol kinase (n-C12:0) | 1,2-Diacyl-sn-glycerol (didodecanoyl, n-C12:0) + ATP => ADP + H+ + 1,2-didodecanoyl-sn-glycerol 3-phosphate | cytosol | - | - | -
Glycerol-3-phosphate acyltransferase (C14:1) | Glycerol 3-phosphate + Cis-tetradec-7-enoyl-[acyl-carrier protein] (n-C14:1) => 1-tetradec-7-enoyl-sn-glycerol 3-phosphate + Acyl carrier protein | cytosol | 2.3.1.15 | k141_133_59 | -
1-tetradec-7-enoyl-sn-glycerol 3-phosphate O-acyltransferase (n-C14:1) | 1-tetradec-7-enoyl-sn-glycerol 3-phosphate + Cis-tetradec-7-enoyl-[acyl-carrier protein] (n-C14:1) => Acyl carrier protein + 1,2-ditetradec-7-enoyl-sn-glycerol 3-phosphate | cytosol | 2.3.1.51 | k141_79_34 | -
CDP-diacylglycerol synthetase (n-C14:1) | CTP + H+ + 1,2-ditetradec-7-enoyl-sn-glycerol 3-phosphate => CDP-1,2-ditetradec-7-enoylglycerol + Diphosphate | cytosol | 2.7.7.41 | k141_118_16 or k141_70_60 | -
Phosphatidylglycerol synthase (n-C14:1) | CDP-1,2-ditetradec-7-enoylglycerol + Glycerol 3-phosphate => CMP + H+ + Phosphatidylglycerophosphate (ditetradec-7-enoyl, n-C14:1) | cytosol | - | k141_97_128 | -
Phosphatidylglycerol phosphate phosphatase (n-C14:1) | H2O + Phosphatidylglycerophosphate (ditetradec-7-enoyl, n-C14:1) => Phosphatidylglycerol (ditetradec-7-enoyl, n-C14:1) + Phosphate | cytosol | - | k141_66_51 or k141_69_14 | -
Phosphatidylserine syntase (n-C14:1) | CDP-1,2-ditetradec-7-enoylglycerol + L-Serine => CMP + H+ + Phosphatidylserine (ditetradec-7-enoyl, n-C14:1) | cytosol | - | k141_97_74 | -
Phosphatidylserine decarboxylase (n-C14:1) | H+ + Phosphatidylserine (ditetradec-7-enoyl, n-C14:1) => CO2 + Phosphatidylethanolamine (ditetradec-7-enoyl, n-C14:1) | cytosol | - | k141_97_73 | -
Phosphatidate phosphatase (n-C14:1) | H2O + 1,2-ditetradec-7-enoyl-sn-glycerol 3-phosphate => 1,2-Diacyl-sn-glycerol (ditetradec-7-enoyl, n-C14:1) + Phosphate | cytosol | - | k141_66_51 | -
Diacylglycerol kinase (n-C14:1) | 1,2-Diacyl-sn-glycerol (ditetradec-7-enoyl, n-C14:1) + ATP => ADP + H+ + 1,2-ditetradec-7-enoyl-sn-glycerol 3-phosphate | cytosol | - | - | -
Glycerol-3-phosphate acyltransferase (C16:1) | Glycerol 3-phosphate + Cis-hexadec-9-enoyl-[acyl-carrier protein] (n-C16:1) => 1-hexadec-9-enoyl-sn-glycerol 3-phosphate + Acyl carrier protein | cytosol | 2.3.1.15 | k141_133_59 | -
1-hexadec-7-enoyl-sn-glycerol 3-phosphate O-acyltransferase (n-C16:1) | 1-hexadec-9-enoyl-sn-glycerol 3-phosphate + Cis-hexadec-9-enoyl-[acyl-carrier protein] (n-C16:1) => Acyl carrier protein + 1,2-dihexadec-9-enoyl-sn-glycerol 3-phosphate | cytosol | 2.3.1.51 | k141_118_15 or k141_79_34 | -
CDP-diacylglycerol synthetase (n-C16:1) | CTP + H+ + 1,2-dihexadec-9-enoyl-sn-glycerol 3-phosphate => CDP-1,2-dihexadec-9-enoylglycerol + Diphosphate | cytosol | 2.7.7.41 | k141_118_16 or k141_70_60 | -
Phosphatidylglycerol synthase (n-C16:1) | CDP-1,2-dihexadec-9-enoylglycerol + Glycerol 3-phosphate => CMP + H+ + Phosphatidylglycerophosphate (dihexadec-9-enoyl, n-C16:1) | cytosol | 2.7.8.5 | k141_97_128 | -
Phosphatidylglycerol phosphate phosphatase (n-C16:1) | H2O + Phosphatidylglycerophosphate (dihexadec-9-enoyl, n-C16:1) => Phosphatidylglycerol (dihexadec-9-enoyl, n-C16:1) + Phosphate | cytosol | 3.1.3.27 | k141_66_51 or k141_69_14 | -
Phosphatidylserine syntase (n-C16:1) | CDP-1,2-dihexadec-9-enoylglycerol + L-Serine => CMP + H+ + Phosphatidylserine (dihexadec-9-enoyl, n-C16:1) | cytosol | 2.7.8.8 | k141_97_74 | -
Phosphatidylserine decarboxylase (n-C16:1) | H+ + Phosphatidylserine (dihexadec-9-enoyl, n-C16:1) => CO2 + Phosphatidylethanolamine (dihexadec-9enoyl, n-C16:1) | cytosol | 4.1.1.65 | k141_97_73 | -
Phosphatidate phosphatase (n-C16:1) | H2O + 1,2-dihexadec-9-enoyl-sn-glycerol 3-phosphate => 1,2-Diacyl-sn-glycerol (dihexadec-9-enoyl, n-C16:1) + Phosphate | cytosol | - | k141_66_51 | -
Diacylglycerol kinase (n-C16:1) | 1,2-Diacyl-sn-glycerol (dihexadec-9-enoyl, n-C16:1) + ATP => ADP + H+ + 1,2-dihexadec-9-enoyl-sn-glycerol 3-phosphate | cytosol | - | - | -
Phosphatidylglycerol synthase (n-C14:0) | CDP-1,2-ditetradecanoylglycerol + Glycerol 3-phosphate => CMP + H+ + Phosphatidylglycerophosphate (ditetradecanoyl, n-C14:0) | cytosol | - | k141_97_128 | -
Phosphatidylglycerol phosphate phosphatase (n-C14:0) | H2O + Phosphatidylglycerophosphate (ditetradecanoyl, n-C14:0) => Phosphatidylglycerol (ditetradecanoyl, n-C14:0) + Phosphate | cytosol | - | k141_66_51 or k141_69_14 | -
Phosphatidylglycerol synthase (n-C16:0) | CDP-1,2-dihexadecanoylglycerol + Glycerol 3-phosphate => CMP + H+ + Phosphatidylglycerophosphate (dihexadecanoyl, n-C16:0) | cytosol | 2.7.8.5 | k141_69_12 or k141_97_128 | -
Phosphatidylglycerol phosphate phosphatase (n-C16:0) | H2O + Phosphatidylglycerophosphate (dihexadecanoyl, n-C16:0) => Phosphatidylglycerol (dihexadecanoyl, n-C16:0) + Phosphate | cytosol | 3.1.3.27 | k141_66_51 or k141_69_14 | -
Cardiolipin synthase (n-C16:0) | 2 Phosphatidylglycerol (dihexadecanoyl, n-C16:0) <=> Cardiolipin (tetrahexadecanoyl, n-C16:0) + Glycerol | cytosol | - | k141_70_88 | -
Phosphatidylglycerol synthase (n-C18:0) | CDP-1,2-dioctadecanoylglycerol + Glycerol 3-phosphate => CMP + H+ + Phosphatidylglycerophosphate (dioctadecanoyl, n-C18:0) | cytosol | 2.7.8.5 | k141_97_128 | -
Phosphatidylglycerol phosphate phosphatase (n-C18:0) | H2O + Phosphatidylglycerophosphate (dioctadecanoyl, n-C18:0) => Phosphatidylglycerol (dioctadecanoyl, n-C18:0) + Phosphate | cytosol | 3.1.3.27 | k141_66_51 or k141_69_14 | -
Phosphatidylglycerol synthase (n-C18:1) | CDP-1,2-dioctadec-11-enoylglycerol + Glycerol 3-phosphate => CMP + H+ + Phosphatidylglycerophosphate (dioctadec-11-enoyl, n-C18:1) | cytosol | 2.7.8.5 | k141_97_128 | -
Phosphatidylglycerol phosphate phosphatase (n-C18:1) | H2O + Phosphatidylglycerophosphate (dioctadec-11-enoyl, n-C18:1) => Phosphatidylglycerol (dioctadec-11-enoyl, n-C18:1) + Phosphate | cytosol | 3.1.3.27 | k141_66_51 or k141_69_14 | -
Glycerophosphodiester phosphodiesterase (Glycerophosphoglycerol) | Glycerophosphoglycerol + H2O => Glycerol 3-phosphate + Glycerol + H+ | cytosol | 3.1.4.46 | k141_72_55 or k141_79_157 or k141_79_158 | -
Lysophospholipase L2 (2-acylglycerophosphoethanolamine, n-C12:0) | 2-Acyl-sn-glycero-3-phosphoethanolamine (n-C12:0) + H2O => Dodecanoate (n-C12:0) + Sn-Glycero-3-phosphoethanolamine + H+ | cytosol | - | - | -
Glycerophosphodiester phosphodiesterase (Glycerophosphoethanolamine) | Sn-Glycero-3-phosphoethanolamine + H2O => Ethanolamine + Glycerol 3-phosphate + H+ | cytosol | 3.1.4.2, 3.1.4.46 | k141_72_55 or k141_79_157 or k141_79_158 or k141_79_69 | -
Lysophospholipase L2 (2-acylglycerophosphoethanolamine, n-C14:1) | 2-Acyl-sn-glycero-3-phosphoethanolamine (n-C14:1) + H2O => Sn-Glycero-3-phosphoethanolamine + H+ + Tetradecenoate (n-C14:1) | cytosol | - | - | -
Lysophospholipase L2 (2-acylglycerophosphoethanolamine, n-C16:1) | 2-Acyl-sn-glycero-3-phosphoethanolamine (n-C16:1) + H2O => Sn-Glycero-3-phosphoethanolamine + H+ + Hexadecenoate (n-C16:1) | cytosol | - | - | -
Phosphatidylglycerol phosphate phosphatase (periplasm, n-C14:0) | H2O + Phosphatidylglycerophosphate (didodecanoyl, n-C12:0) => Phosphatidylglycerol (didodecanoyl, n-C12:0) + Phosphate | periplasm | 3.1.3.27 | k141_66_51 or k141_69_14 | -
Cardiolipin synthase (periplasmic, n-C12:0) | 2 Phosphatidylglycerol (didodecanoyl, n-C12:0) <=> Cardiolipin (tetradodecanoyl, n-C12:0) + Glycerol | periplasm | - | k141_137_213 or k141_70_88 or k141_97_174 | -
Cardiolipin hydrolase (periplasm, n-C12:0) | Cardiolipin (tetradodecanoyl, n-C12:0) + H2O => H+ + 1,2-didodecanoyl-sn-glycerol 3-phosphate + Phosphatidylglycerol (didodecanoyl, n-C12:0) | periplasm | - | - | -
Phosphatidate phosphatase (periplasmic, n-C12:0) | H2O + 1,2-didodecanoyl-sn-glycerol 3-phosphate => 1,2-Diacyl-sn-glycerol (didodecanoyl, n-C12:0) + Phosphate | periplasm | - | k141_66_51 | -
Phospholipase A1 (phosphatidylglycerol, n-C12:0) (periplasm) | H2O + Phosphatidylglycerol (didodecanoyl, n-C12:0) => 2-Acyl-sn-glycero-3-phosphoglycerol (n-C12:0) + Dodecanoate (n-C12:0) + H+ | periplasm | - | - | -
Cardiolipin synthase (periplasmic, n-C14:0) | 2 Phosphatidylglycerol (ditetradecanoyl, n-C14:0) <=> Cardiolipin (tetratetradecanoyl, n-C14:0) + Glycerol | periplasm | - | k141_137_213 or k141_70_88 or k141_97_174 | -
Cardiolipin hydrolase (periplasm, n-C14:0) | Cardiolipin (tetratetradecanoyl, n-C14:0) + H2O => H+ + 1,2-ditetradecanoyl-sn-glycerol 3-phosphate + Phosphatidylglycerol (ditetradecanoyl, n-C14:0) | periplasm | - | - | -
Phosphatidate phosphatase (periplasmic, n-C14:0) | H2O + 1,2-ditetradecanoyl-sn-glycerol 3-phosphate => 1,2-Diacyl-sn-glycerol (ditetradecanoyl, n-C14:0) + Phosphate | periplasm | - | k141_66_51 | -
Cardiolipin synthase (periplasmic, n-C14:1) | 2 Phosphatidylglycerol (ditetradec-7-enoyl, n-C14:1) <=> Cardiolipin (tetratetradec-7-enoyl, n-C14:1) + Glycerol | periplasm | - | k141_137_213 or k141_70_88 or k141_97_174 | -
Cardiolipin hydrolase (periplasm, n-C14:1) | Cardiolipin (tetratetradec-7-enoyl, n-C14:1) + H2O => H+ + 1,2-ditetradec-7-enoyl-sn-glycerol 3-phosphate + Phosphatidylglycerol (ditetradec-7-enoyl, n-C14:1) | periplasm | - | - | -
Phosphatidate phosphatase (periplasmic, n-C14:1) | H2O + 1,2-ditetradec-7-enoyl-sn-glycerol 3-phosphate => 1,2-Diacyl-sn-glycerol (ditetradec-7-enoyl, n-C14:1) + Phosphate | periplasm | - | k141_66_51 | -
Phospholipase A1 (phosphatidylglycerol, n-C14:1) (periplasm) | H2O + Phosphatidylglycerol (ditetradec-7-enoyl, n-C14:1) => 2-Acyl-sn-glycero-3-phosphoglycerol (n-C14:1) + H+ + Tetradecenoate (n-C14:1) | periplasm | - | - | -
Cardiolipin synthase (periplasmic, n-C16:0) | 2 Phosphatidylglycerol (dihexadecanoyl, n-C16:0) <=> Cardiolipin (tetrahexadecanoyl, n-C16:0) + Glycerol | periplasm | - | k141_137_213 or k141_70_88 or k141_97_174 | -
Cardiolipin hydrolase (periplasm, n-C16:0) | Cardiolipin (tetrahexadecanoyl, n-C16:0) + H2O => H+ + 1,2-dihexadecanoyl-sn-glycerol 3-phosphate + Phosphatidylglycerol (dihexadecanoyl, n-C16:0) | periplasm | - | - | -
Phosphatidate phosphatase (periplasmic, n-C16:0) | H2O + 1,2-dihexadecanoyl-sn-glycerol 3-phosphate => 1,2-Diacyl-sn-glycerol (dihexadecanoyl, n-C16:0) + Phosphate | periplasm | 3.1.3.4 | k141_66_51 | -
Cardiolipin synthase (periplasmic, n-C16:1) | 2 Phosphatidylglycerol (dihexadec-9-enoyl, n-C16:1) <=> Cardiolipin (tetrahexadec-9-enoyl, n-C16:1) + Glycerol | periplasm | - | k141_137_213 or k141_70_88 or k141_97_174 | -
Cardiolipin hydrolase (periplasm, n-C16:1) | Cardiolipin (tetrahexadec-9-enoyl, n-C16:1) + H2O => H+ + 1,2-dihexadec-9-enoyl-sn-glycerol 3-phosphate + Phosphatidylglycerol (dihexadec-9-enoyl, n-C16:1) | periplasm | - | - | -
Phosphatidate phosphatase (periplasmic, n-C16:1) | H2O + 1,2-dihexadec-9-enoyl-sn-glycerol 3-phosphate => 1,2-Diacyl-sn-glycerol (dihexadec-9-enoyl, n-C16:1) + Phosphate | periplasm | - | k141_66_51 | -
Phospholipase A1 (phosphatidylglycerol, n-C16:1) (periplasm) | H2O + Phosphatidylglycerol (dihexadec-9-enoyl, n-C16:1) => 2-Acyl-sn-glycero-3-phosphoglycerol (n-C16:1) + H+ + Hexadecenoate (n-C16:1) | periplasm | - | - | -
Cardiolipin synthase (periplasmic, n-C18:0) | 2 Phosphatidylglycerol (dioctadecanoyl, n-C18:0) <=> Cardiolipin (tetraoctadecanoyl, n-C18:0) + Glycerol | periplasm | - | k141_137_213 or k141_70_88 or k141_97_174 | -
Cardiolipin hydrolase (periplasm, n-C18:0) | Cardiolipin (tetraoctadecanoyl, n-C18:0) + H2O => H+ + 1,2-dioctadecanoyl-sn-glycerol 3-phosphate + Phosphatidylglycerol (dioctadecanoyl, n-C18:0) | periplasm | - | - | -
Phosphatidate phosphatase (periplasmic, n-C18:0) | H2O + 1,2-dioctadecanoyl-sn-glycerol 3-phosphate => 1,2-Diacyl-sn-glycerol (dioctadecanoyl, n-C18:0) + Phosphate | periplasm | - | k141_66_51 | -
Cardiolipin synthase (periplasmic, n-C18:1) | 2 Phosphatidylglycerol (dioctadec-11-enoyl, n-C18:1) <=> Cardiolipin (tetraoctadec-11-enoyl, n-C18:1) + Glycerol | periplasm | - | k141_137_213 or k141_70_88 or k141_97_174 | -
Cardiolipin hydrolase (periplasm, n-C18:1) | Cardiolipin (tetraoctadec-11-enoyl, n-C18:1) + H2O => H+ + 1,2-dioctadec-11-enoyl-sn-glycerol 3-phosphate + Phosphatidylglycerol (dioctadec-11-enoyl, n-C18:1) | periplasm | - | - | -
Phosphatidate phosphatase (periplasmic, n-C18:1) | H2O + 1,2-dioctadec-11-enoyl-sn-glycerol 3-phosphate => 1,2-Diacyl-sn-glycerol (dioctadec-11-enoyl, n-C18:1) + Phosphate | periplasm | - | k141_66_51 | -
Phospholipase A1  phosphatidylglycerol  n C181   periplasm | H2O + Phosphatidylglycerol (dioctadec-11-enoyl, n-C18:1) => 2-Acyl-sn-glycero-3-phosphoglycerol (n-C18:1) + H+ + Vaccenic acid | periplasm | - | - | -
Phosphatidylglycerol phosphate phosphatase (periplasm, n-C14:0) | H2O + Phosphatidylglycerophosphate (ditetradecanoyl, n-C14:0) => Phosphatidylglycerol (ditetradecanoyl, n-C14:0) + Phosphate | periplasm | - | k141_66_51 or k141_69_14 | -
Phosphatidylglycerol phosphate phosphatase (periplasm, n-C14:1) | H2O + Phosphatidylglycerophosphate (ditetradec-7-enoyl, n-C14:1) => Phosphatidylglycerol (ditetradec-7-enoyl, n-C14:1) + Phosphate | periplasm | - | k141_66_51 or k141_69_14 | -
Phosphatidylglycerol phosphate phosphatase (periplasm, n-C16:0) | H2O + Phosphatidylglycerophosphate (dihexadecanoyl, n-C16:0) => Phosphatidylglycerol (dihexadecanoyl, n-C16:0) + Phosphate | periplasm | 3.1.3.27 | k141_66_51 or k141_69_14 | -
Phosphatidylglycerol phosphate phosphatase (periplasm, n-C16:1) | H2O + Phosphatidylglycerophosphate (dihexadec-9-enoyl, n-C16:1) => Phosphatidylglycerol (dihexadec-9-enoyl, n-C16:1) + Phosphate | periplasm | 3.1.3.27 | k141_66_51 or k141_69_14 | -
Phosphatidylglycerol phosphate phosphatase (periplasm, n-C18:0) | H2O + Phosphatidylglycerophosphate (dioctadecanoyl, n-C18:0) => Phosphatidylglycerol (dioctadecanoyl, n-C18:0) + Phosphate | periplasm | 3.1.3.27 | k141_66_51 or k141_69_14 | -
Phosphatidylglycerol phosphate phosphatase (periplasm, n-C18:1) | H2O + Phosphatidylglycerophosphate (dioctadec-11-enoyl, n-C18:1) => Phosphatidylglycerol (dioctadec-11-enoyl, n-C18:1) + Phosphate | periplasm | 3.1.3.27 | k141_66_51 or k141_69_14 | -
Phospholipase A1 (phosphatidylethanolamine, n-C12:0) (periplasm) | H2O + Phosphatidylethanolamine (didodecanoyl, n-C12:0) => 2-Acyl-sn-glycero-3-phosphoethanolamine (n-C12:0) + Dodecanoate (n-C12:0) + H+ | periplasm | - | - | -
Phospholipase A1 (phosphatidylethanolamine, n-C14:0) (periplasm) | H2O + Phosphatidylethanolamine (ditetradecanoyl, n-C14:0) => 2-Acyl-sn-glycero-3-phosphoethanolamine (n-C14:0) + H+ + Tetradecanoate (n-C14:0) | periplasm | - | - | -
Phospholipase A1 (phosphatidylethanolamine, n-C14:1) (periplasm) | H2O + Phosphatidylethanolamine (ditetradec-7-enoyl, n-C14:1) => 2-Acyl-sn-glycero-3-phosphoethanolamine (n-C14:1) + H+ + Tetradecenoate (n-C14:1) | periplasm | - | - | -
Phospholipase A1 (phosphatidylethanolamine, n-C16:0) (periplasm) | H2O + Phosphatidylethanolamine (dihexadecanoyl, n-C16:0) => 2-Acyl-sn-glycero-3-phosphoethanolamine (n-C16:0) + H+ + Hexadecanoate (n-C16:0) | periplasm | 3.1.1.32 | - | -
Phospholipase A1 (phosphatidylethanolamine, n-C16:1) (periplasm) | H2O + Phosphatidylethanolamine (dihexadec-9enoyl, n-C16:1) => 2-Acyl-sn-glycero-3-phosphoethanolamine (n-C16:1) + H+ + Hexadecenoate (n-C16:1) | periplasm | - | - | -
Phospholipase A1 (phosphatidylethanolamine, n-C18:0) (periplasm) | H2O + Phosphatidylethanolamine (dioctadecanoyl, n-C18:0) => 2-Acyl-sn-glycero-3-phosphoethanolamine (n-C18:0) + H+ + Octadecanoate (n-C18:0) | periplasm | 3.1.1.32 | - | -
Phospholipase A1 (phosphatidylethanolamine, n-C18:1) (periplasm) | H2O + Phosphatidylethanolamine (dioctadec-11-enoyl, n-C18:1) => 2-Acyl-sn-glycero-3-phosphoethanolamine (n-C18:1) + H+ + Octadecenoate (n-C18:1) | periplasm | - | - | -
Diacylglycerol kinase (n-C14:0) | 1,2-Diacyl-sn-glycerol (ditetradecanoyl, n-C14:0) + ATP => ADP + H+ + 1,2-ditetradecanoyl-sn-glycerol 3-phosphate | cytosol | - | - | -
CDP-diacylglycerol synthetase (n-C14:0) | CTP + H+ + 1,2-ditetradecanoyl-sn-glycerol 3-phosphate => CDP-1,2-ditetradecanoylglycerol + Diphosphate | cytosol | 2.7.7.41 | k141_118_16 or k141_70_60 | -
Phosphatidate phosphatase (n-C14:0) | H2O + 1,2-ditetradecanoyl-sn-glycerol 3-phosphate => 1,2-Diacyl-sn-glycerol (ditetradecanoyl, n-C14:0) + Phosphate | cytosol | - | k141_66_51 | -
Diacylglycerol kinase (n-C16:0) | 1,2-Diacyl-sn-glycerol (dihexadecanoyl, n-C16:0) + ATP => ADP + H+ + 1,2-dihexadecanoyl-sn-glycerol 3-phosphate | cytosol | 2.7.1.107 | - | -
CDP-diacylglycerol synthetase (n-C16:0) | CTP + H+ + 1,2-dihexadecanoyl-sn-glycerol 3-phosphate => CDP-1,2-dihexadecanoylglycerol + Diphosphate | cytosol | 2.7.7.41 | k141_118_16 or k141_70_60 | -
Phosphatidate phosphatase (n-C16:0) | H2O + 1,2-dihexadecanoyl-sn-glycerol 3-phosphate => 1,2-Diacyl-sn-glycerol (dihexadecanoyl, n-C16:0) + Phosphate | cytosol | 3.1.3.4 | k141_66_51 | -
Diacylglycerol kinase (n-C18:0) | 1,2-Diacyl-sn-glycerol (dioctadecanoyl, n-C18:0) + ATP => ADP + H+ + 1,2-dioctadecanoyl-sn-glycerol 3-phosphate | cytosol | - | - | -
CDP-diacylglycerol synthetase (n-C18:0) | CTP + H+ + 1,2-dioctadecanoyl-sn-glycerol 3-phosphate => CDP-1,2-dioctadecanoylglycerol + Diphosphate | cytosol | 2.7.7.41 | k141_118_16 or k141_70_60 | -
Phosphatidate phosphatase (n-C18:0) | H2O + 1,2-dioctadecanoyl-sn-glycerol 3-phosphate => 1,2-Diacyl-sn-glycerol (dioctadecanoyl, n-C18:0) + Phosphate | cytosol | - | k141_66_51 | -
Diacylglycerol kinase (n-C18:1) | 1,2-Diacyl-sn-glycerol (dioctadec-11-enoyl, n-C18:1) + ATP => ADP + H+ + 1,2-dioctadec-11-enoyl-sn-glycerol 3-phosphate | cytosol | - | - | -
CDP-diacylglycerol synthetase (n-C18:1) | CTP + H+ + 1,2-dioctadec-11-enoyl-sn-glycerol 3-phosphate => CDP-1,2-dioctadec-11-enoylglycerol + Diphosphate | cytosol | 2.7.7.41 | k141_118_16 or k141_70_60 | -
Phosphatidate phosphatase (n-C18:1) | H2O + 1,2-dioctadec-11-enoyl-sn-glycerol 3-phosphate => 1,2-Diacyl-sn-glycerol (dioctadec-11-enoyl, n-C18:1) + Phosphate | cytosol | - | k141_66_51 | -

Subsystem: Glycerophospholipid metabolism